AGORA2 Salmonella enterica subsp enterica serovar Newport str Shandong 3: Propanoate metabolism
Organism: Salmonella enterica subsp enterica serovar Newport str Shandong 3
16 reactions and 37 genes.

1. S Propane 1 2 diol dehydratase (12PPDSDH), EC 4.2.1.28
   (S)-propane-1,2-diol -> H2O + Propanal  (cytosol)
   Genes: (WP_001256886.1 or G207_RS42605) or (WP_001090606.1 or G207_RS42595) or (WP_000405049.1 or G207_RS42600)

2. 2-Hydroxybutyrate:NAD+ Oxidoreductase (2HBO), EC 1.1.1.27
   2-Hydroxybutyrate + NAD+ <-> 2-Oxobutanoate + H+ + NADH  (cytosol)
   Genes: G207_RS36550

3. 2-Oxobutanoate formate lyase (OBTFL), EC 2.3.1.54
   2-Oxobutanoate + CoA -> Formate + Propanoyl-CoA  (cytosol)
   Genes: (G207_RS29910 or G207_RS33250 or G207_RS43505 or G207_RS29465) or G207_RS33250

4. 2-Methylcitrate Synthase (MCITS), EC 2.3.3.5
   H2O + Oxaloacetate + Propanoyl-CoA -> 2-methylcitrate(3-) + CoA + H+  (cytosol)
   Genes: (G207_RS40075 or WP_000132748.1) or G207_RS33780

5. 2-methylcitrate dehydratase (MCITD), EC 4.2.1.79
   2-methylcitrate(3-) -> (Z)-but-2-ene-1,2,3-tricarboxylate + H2O  (cytosol)
   Genes: G207_RS40080 or WP_001272701.1

6. 2-methylisocitrate dehydratase (MICITD), EC 4.2.1.99
   (Z)-but-2-ene-1,2,3-tricarboxylate + H2O -> (2S,3R)-3-hydroxybutane-1,2,3-tricarboxylate  (cytosol)

7. methylisocitrate lyase (MCITL2), EC 4.1.3.30
   (2S,3R)-3-hydroxybutane-1,2,3-tricarboxylate <-> Pyruvate + Succinate  (cytosol)
   Genes: WP_000052223.1 or G207_RS40070

8. Malonyl CoA pyruvate carboxytransferase (MALCOAPYRCT)
   Malonyl-CoA + Pyruvate <-> Acetyl-CoA + Oxaloacetate  (cytosol)
   Genes: G207_RS35040

9. S 2 Methyl 3 oxopropanoyl CoA pyruvate carboxyltransferase (PYRCT)
   (S)-methylmalonyl-CoA(5-) + Pyruvate <-> Oxaloacetate + Propanoyl-CoA  (cytosol)
   Genes: G207_RS35040

10. Phosphate acetyltransferase (PTA2), EC 2.3.1.8
   phosphate + Propanoyl-CoA -> CoA + Propanoyl phosphate  (cytosol)
   Genes: WP_000086692.1 or G207_RS38145

11. Propionate kinase (PPAKr), EC 2.7.2.1
   ADP + Propanoyl phosphate <-> ATP + Propionate  (cytosol)
   Genes: (G207_RS33255 or G207_RS38140 or WP_000095689.1) or (WP_001001860.1 or G207_RS33255 or WP_000120641.1) or G207_RS42520 or (WP_000120641.1 or G207_RS33255 or WP_001001860.1)

12. Acetate Coenzyme A Ligase (ADP-Forming) (ACCOAL), EC 6.2.1.13
   ATP + CoA + Propionate -> ADP + phosphate + Propanoyl-CoA  (cytosol)
   Genes: (G207_RS34230 or WP_000083877.1) and (WP_000010206.1 or G207_RS40085)

13. Acetyl Coenzyme A Synthase (Propionate) (ACS2), EC 6.2.1.17
   ATP + CoA + Propionate -> AMP + Propanoyl-CoA + Diphosphate  (cytosol)
   Genes: G207_RS40085 or WP_000010206.1

14. 3-Hydroxypropionate Dehydrogenase (3HPPD), EC 1.1.1.59
   3-hydroxypropionate + NAD+ <-> H+ + 3-oxopropanoate + NADH  (cytosol)
   Genes: G207_RS26825

15. 3-Oxopropanoate:NADP+ oxidoreductase (decarboxylating, CoA-acetylating) (MMSAD5)
   CoA + 3-oxopropanoate + NADP+ <-> H+ + Malonyl-CoA + NADPH  (cytosol)
   Genes: WP_001289141.1 or WP_000799940.1 or G207_RS37305

16. Acetoacetyl Coenzyme A:Acetate Coa-Transferase (AACOAT), EC 6.2.1.16
   Acetoacetate + ATP + CoA -> Acetoacetyl-CoA + AMP + Diphosphate  (cytosol)
   Genes: unknown gene and (G207_RS25325 or WP_000758418.1)